Fatty acid biosynthesis (even-chain) in Homo sapiens
Subsystem of blankName (saracardoso/Metabolic_Models), a genome-scale metabolic model of Homo sapiens. It holds 30 reactions and 6 genes.

- acetyl-[ACP] + H+ + malonyl-[ACP] => [ACP] + acetoacetyl-[ACP] + CO2 in the cytosol. MAR02152 (EC 2.3.1.85, 2.3.1.179), encoded by OXSM or FASN. PMID 11750882, 4452359, 6137188, 7567999, 7834997, 8962082.
- acetoacetyl-[ACP] + H+ + NADPH => (R)-3-hydroxybutanoyl-[ACP] + NADP+ in the cytosol. MAR02153 (EC 2.3.1.85, 2.3.1.86, 1.1.1.100), encoded by FASN. PMID 11750882, 4452359, 6137188, 7567999, 7834997, 8962082.
- (R)-3-hydroxybutanoyl-[ACP] => but-2-enoyl-[ACP] + H2O in the cytosol. MAR02154 (EC 2.3.1.85, 4.2.1.59), encoded by FASN. PMID 6137188, 8962082.
- but-2-enoyl-[ACP] + H+ + NADPH => butyryl-[ACP] + NADP+ in the cytosol. MAR02155 (EC 2.1.3.85, 1.3.1.39), encoded by PECR or MECR or FASN.
- butyryl-[ACP] + H+ + malonyl-[ACP] => [ACP] + 3-oxohexanoyl-[ACP] + CO2 in the cytosol. MAR02156 (EC 2.3.1.85, 2.3.1.41, 2.3.1.179), encoded by OXSM or FASN. PMID 11750882, 4452359, 6137188, 7567999, 7834997, 8962082.
- 3-oxohexanoyl-[ACP] + H+ + NADPH => D-3-hydroxyhexanoyl-[ACP] + NADP+ in the cytosol. MAR02157 (EC 2.3.1.85, 2.3.1.86, 1.1.1.100), encoded by FASN. PMID 11750882, 4452359, 6137188, 7567999, 7834997, 8962082.
- D-3-hydroxyhexanoyl-[ACP] => (2E)-hexenoyl-[ACP] + H2O in the cytosol. MAR02158 (EC 2.3.1.85, 4.2.1.59), encoded by FASN. PMID 7567999.
- (2E)-hexenoyl-[ACP] + H+ + NADPH => hexanoyl-[ACP] + NADP+ in the cytosol. MAR02159 (EC 2.3.1.85, 1.3.1.39), encoded by FASN. PMID 7567999.
- H+ + hexanoyl-[ACP] + malonyl-[ACP] => [ACP] + 3-oxooctanoyl-[ACP] + CO2 in the cytosol. MAR02160 (EC 2.3.1.85, 2.3.1.41, 2.3.1.179), encoded by OXSM or FASN. PMID 11750882, 4452359, 6137188, 7567999, 7834997, 8962082.
- 3-oxooctanoyl-[ACP] + H+ + NADPH => (R)-3-hydroxyoctanoyl-[ACP] + NADP+ in the cytosol. MAR02161 (EC 2.3.1.85, 2.3.1.86, 1.1.1.100), encoded by FASN. PMID 11750882, 4452359, 6137188, 7567999, 7834997, 8962082.
- (R)-3-hydroxyoctanoyl-[ACP] => (2E)-octenoyl-[ACP] + H2O in the cytosol. MAR02162 (EC 2.3.1.85, 4.2.1.59), encoded by FASN. PMID 7567999.
- (2E)-octenoyl-[ACP] + H+ + NADPH => NADP+ + octanoyl-[ACP] in the cytosol. MAR02163 (EC 2.3.1.85, 1.3.1.39), encoded by FASN. PMID 7567999.
- H+ + malonyl-[ACP] + octanoyl-[ACP] => [ACP] + 3-oxodecanoyl-[ACP] + CO2 in the cytosol. MAR02164 (EC 2.3.1.85, 2.3.1.41, 2.3.1.179), encoded by OXSM or FASN. PMID 11750882, 4452359, 6137188, 7567999, 7834997, 8962082.
- 3-oxodecanoyl-[ACP] + H+ + NADPH => (R)-3-hydroxydecanoyl-[ACP] + NADP+ in the cytosol. MAR02165 (EC 2.3.1.85, 2.3.1.86, 1.1.1.100), encoded by FASN. PMID 11750882, 4452359, 6137188, 7567999, 7834997, 8962082.
- (R)-3-hydroxydecanoyl-[ACP] => (2E)-decenoyl-[ACP] + H2O in the cytosol. MAR02166 (EC 2.3.1.85, 4.2.1.59), encoded by FASN. PMID 7567999.
- (2E)-decenoyl-[ACP] + H+ + NADPH => decanoyl-[ACP] + NADP+ in the cytosol. MAR02167 (EC 2.3.1.85, 1.3.1.39), encoded by FASN. PMID 7567999.
- decanoyl-[ACP] + H+ + malonyl-[ACP] => [ACP] + 3-oxododecanoyl-[ACP] + CO2 in the cytosol. MAR02168 (EC 2.3.1.85, 2.3.1.41, 2.3.1.179), encoded by OXSM or FASN. PMID 11750882, 4452359, 6137188, 7567999, 7834997, 8962082.
- 3-oxododecanoyl-[ACP] + H+ + NADPH => D-3-hydroxydodecanoyl-[ACP] + NADP+ in the cytosol. MAR02169 (EC 2.3.1.85, 2.3.1.86, 1.1.1.100), encoded by FASN. PMID 11750882, 4452359, 6137188, 7567999, 7834997, 8962082.
- D-3-hydroxydodecanoyl-[ACP] => (2E)-dodecenoyl-[ACP] + H2O in the cytosol. MAR02170 (EC 2.3.1.85, 4.2.1.59), encoded by FASN. PMID 7567999.
- (2E)-dodecenoyl-[ACP] + H+ + NADPH => dodecanoyl-[ACP] + NADP+ in the cytosol. MAR02171 (EC 2.3.1.85, 1.3.1.39), encoded by FASN. PMID 7567999.
- dodecanoyl-[ACP] + H+ + malonyl-[ACP] => [ACP] + 3-oxotetradecanoyl-[ACP] + CO2 in the cytosol. MAR02173 (EC 2.3.1.85, 2.3.1.41, 2.3.1.179), encoded by OXSM or FASN. PMID 11750882, 4452359, 6137188, 7567999, 7834997, 8962082.
- 3-oxotetradecanoyl-[ACP] + H+ + NADPH => HMA + NADP+ in the cytosol. MAR02174 (EC 2.3.1.85, 2.3.1.86, 1.1.1.100), encoded by FASN. PMID 11750882, 4452359, 6137188, 7567999, 7834997, 8962082.
- HMA => (2E)-tetradecenoyl-[ACP] + H2O in the cytosol. MAR02175 (EC 2.3.1.85, 4.2.1.59), encoded by FASN. PMID 7567999.
- (2E)-tetradecenoyl-[ACP] + H+ + NADPH => NADP+ + tetradecanoyl-[ACP] in the cytosol. MAR02176 (EC 2.3.1.85, 1.3.1.39), encoded by FASN. PMID 7567999.
- H+ + malonyl-[ACP] + tetradecanoyl-[ACP] => [ACP] + 3-oxohexadecanoyl-[ACP] + CO2 in the cytosol. MAR02178 (EC 2.3.1.85, 2.3.1.41, 2.3.1.179), encoded by OXSM or FASN. PMID 11750882, 4452359, 6137188, 7567999, 7834997, 8962082.
- 3-oxohexadecanoyl-[ACP] + H+ + NADPH => (R)-3-hydroxypalmitoyl-[ACP] + NADP+ in the cytosol. MAR02179 (EC 2.3.1.85, 2.3.1.86, 1.1.1.100), encoded by FASN. PMID 11750882, 4452359, 6137188, 7567999, 7834997, 8962082.
- (R)-3-hydroxypalmitoyl-[ACP] => (2E)-hexadecenoyl-[ACP] + H2O in the cytosol. MAR02180 (EC 2.3.1.85, 4.2.1.59), encoded by FASN. PMID 7567999.
- (2E)-hexadecenoyl-[ACP] + H+ + NADPH => hexadecanoyl-[ACP] + NADP+ in the cytosol. MAR02181 (EC 2.3.1.85, 1.3.1.39), encoded by FASN. PMID 7567999.
- acetyl-CoA + ATP + HCO3- => ADP + H+ + malonyl-CoA + Pi in the cytosol. MAR04156 (EC 6.4.1.2), encoded by ACACB or ACACA. PMID 7732023, 16854592, 18455495, 10677481, 16721829, 17126822, 235695, 24055, 6116153, 6116159, 6116163, 6138355, 7732023, 9099716.
- acetyl-CoA + ATP + HCO3- => ADP + H+ + malonyl-CoA + Pi in the mitochondria. MAR04295 (EC 6.4.1.2), encoded by ACACB. PMID 10677481, 16721829, 17126822, 235695, 24055, 6116153, 6116159, 6116163, 6138355, 7732023, 9099716. Closed in the default model.

Genes: OXSM, FASN, PECR, MECR, ACACB, ACACA